Path2Models BMID000000141671: Citrate cycle (TCA cycle)
Organism: Streptococcus dysgalactiae subsp. equisimilis (strain GGS_124)
15 reactions and 13 genes.
The model assigns no subsystems; reactions are grouped by the KEGG pathway of their KEGG reaction, so a group may be only a fragment of its pathway. Arrows are two-way because the pipeline did not curate directions.

reaction | equation | compartment | EC | gene rule | PMID
MNXR59103_i: pyruvate:thiamin diphosphate acetaldehydetransferase (decarboxylating) | H(+) + H(+) + pyruvate + Thiamine diphosphate ⇌ CO(2) + 2-Hydroxyethyl-ThPP | intracellular | 1.2.4.1, 2.2.1.6, 4.1.1.1 | SDEG_1249 or SDEG_1250 or SDEG_1246 or SDEG_1248 | -
MNXR59470_i: R03270 | H(+) + [Dihydrolipoyllysine-residue acetyltransferase] S-acetyldihydrolipoyllysine + Thiamine diphosphate ⇌ 2-Hydroxyethyl-ThPP + Enzyme N6-(lipoyl)lysine | intracellular | 1.2.4.1 | SDEG_1249 or SDEG_1250 or SDEG_1246 or SDEG_1248 | -
MNXR60456_i: enzyme N6-(dihydrolipoyl)lysine:NAD+ oxidoreductase | H(+) + NADH(2-) + Enzyme N6-(lipoyl)lysine ⇌ dihydrolipoylprotein + NAD(+) | intracellular | 1.8.1.4 | SDEG_1246 or SDEG_1248 or SDEG_1249 or SDEG_1250 | -
MNXR15075_i: acetyl-CoA:enzyme N6-(dihydrolipoyl)lysine S-acetyltransferase | dihydrolipoylprotein + acetyl-CoA(4-) ⇌ CoA + [Dihydrolipoyllysine-residue acetyltransferase] S-acetyldihydrolipoyllysine | intracellular | 2.3.1.12 | SDEG_1248 or SDEG_1246 or SDEG_1249 or SDEG_1250 | -
MNXR15076_i: succinyl-CoA:enzyme N6-(dihydrolipoyl)lysine S-succinyltransferase | dihydrolipoylprotein + succinyl-CoA(5-) ⇌ CoA + [Dihydrolipoyllysine-residue succinyltransferase] S-succinyldihydrolipoyllysine | intracellular | 2.3.1.61 | SDEG_1246 | -
MNXR59473_i: R03316 | [Dihydrolipoyllysine-residue succinyltransferase] S-succinyldihydrolipoyllysine + Thiamine diphosphate ⇌ 3-Carboxy-1-hydroxypropyl-ThPP + Enzyme N6-(lipoyl)lysine | intracellular | 1.2.4.2 | SDEG_1246 | -
MNXR59171_i: R00621 | 2 H(+) + 2-oxoglutarate + Thiamine diphosphate ⇌ CO(2) + 3-Carboxy-1-hydroxypropyl-ThPP | intracellular | 1.2.4.2 | SDEG_1246 | -
MNXR56605_i: pyruvate:ferredoxin 2-oxidoreductase (CoA-acetylating) | H(+) + CO(2) + reduced ferredoxin + acetyl-CoA(4-) ⇌ CoA + oxidized ferredoxin + pyruvate | intracellular | 1.2.7.-, 1.2.7.1 | SDEG_0175 or SDEG_1246 or SDEG_1248 or SDEG_1249 or SDEG_1250 or SDEG_1897 | -
MNXR3972_i: 2-oxoglutarate:ferredoxin oxidoreductase (decarboxylating) | 2 H(+) + CO(2) + 2 reduced ferredoxin + succinyl-CoA(5-) ⇌ CoA + 2 oxidized ferredoxin + 2-oxoglutarate | intracellular | 1.2.7.3 | SDEG_1246 | -
MNXR4112_i: Pyruvate:carbon-dioxide ligase (ADP-forming) | pyruvate + ATP + bicarbonate ⇌ H(+) + oxaloacetate + ADP + phosphate | intracellular | 6.4.1.1 | SDEG_0982 or SDEG_0989 or SDEG_0999 | -
MNXR4383_i: ATP:oxaloacetate carboxy-lyase (transphosphorylating;phosphoenolpyruvate-forming) | CO(2) + ADP + phosphoenolpyruvate ⇌ ATP + oxaloacetate | intracellular | 4.1.1.49 | SDEG_0621 | -
MNXR55831_i: GTP:oxaloacetate carboxy-lyase (adding GTP;phosphoenolpyruvate-forming) | H(+) + oxaloacetate + GTP ⇌ CO(2) + GDP(2-) + phosphoenolpyruvate | intracellular | 4.1.1.32 | SDEG_0621 | -
MNXR57656_i: ITP:oxaloacetate carboxy-lyase (adding ITP; phosphoenolpyruvate-forming) | H(+) + CO(2) + phosphoenolpyruvate + IDP ⇌ ITP(3-) + oxaloacetate | intracellular | 4.1.1.32, 4.1.1.49 | SDEG_0621 | -
MNXR1298_i: acetyl-CoA:oxaloacetate C-acetyltransferase (thioester-hydrolysing) | H2O + acetyl-CoA(4-) + oxaloacetate ⇌ H(+) + CoA + citrate | intracellular | 2.3.3.1, 2.3.3.3, 4.1.3.7 | SDEG_0985 or SDEG_0986 or SDEG_0987 | -
MNXR389_i: acetyl-CoA:oxaloacetate C-acetyltransferase [(pro-S)-carboxymethyl-forming, ADP-phosphorylating] | CoA + citrate + ATP ⇌ acetyl-CoA(4-) + oxaloacetate + ADP + phosphate | intracellular | 2.3.3.8, 4.1.3.6 | SDEG_0985 or SDEG_0986 or SDEG_0987 | -